Pathway: Biosynthesis of cofactors - Pseudomonas gorinensis (part 2 of 2)
KEGG pathway psk01240
Organism: Pseudomonas gorinensis (Prokaryotes > Bacteria > other Gammaproteobacteria > Pseudomonas)
Derived from the reference map by orthology, which does not show that the pathway is active here.
Only part of this genome's gene assignments is listed here.

Adenine ribonucleotide biosynthesis, IMP => ADP,ATP (module M00049, complete in this genome)
Step 1: IMP => N6-(1,2-Dicarboxyethyl)-AMP. GTP + IMP + L-Aspartate <=> GDP + Orthophosphate + N6-(1,2-Dicarboxyethyl)-AMP (R01135, EC 6.3.4.4). Catalysed by adenylosuccinate synthase: U771_03050.
Step 2: N6-(1,2-Dicarboxyethyl)-AMP => AMP. N6-(1,2-Dicarboxyethyl)-AMP <=> Fumarate + AMP (R01083, EC 4.3.2.2). Catalysed by adenylosuccinate lyase: U771_20100.
Step 3: AMP => ADP. ATP + AMP <=> 2 ADP (R00127, EC 2.7.4.3). Catalysed by adenylate kinase: U771_07360.
Step 4: ADP => ATP. ATP + NDP <=> ADP + Nucleoside triphosphate (R00331, EC 2.7.4.6). Catalysed by nucleoside-diphosphate kinase: U771_26280.

Lipoic acid biosynthesis, plants and bacteria, octanoyl-ACP => dihydrolipoyl-E2/H (module M00881, complete in this genome)
Step 1: Octanoyl-[acp] => [Lipoyl-carrier protein E2]-N6-octanoyl-L-lysine. Octanoyl-[acp] + Lipoyl-carrier protein E2 <=> [Lipoyl-carrier protein E2]-N6-octanoyl-L-lysine + Acyl-carrier protein (R12427, EC 2.3.1.181). Catalysed by lipoyl(octanoyl) transferase: U771_27870.
Step 2: [Lipoyl-carrier protein E2]-N6-octanoyl-L-lysine => Enzyme N6-(dihydrolipoyl)lysine. [Lipoyl-carrier protein E2]-N6-octanoyl-L-lysine + [Fe-S] cluster scaffold protein carrying a [4Fe-4S]2+ cluster + 2 S-Adenosyl-L-methionine + 2 Reduced [2Fe-2S] ferredoxin + 8 H+ <=> Enzyme N6-(dihydrolipoyl)lysine + [Fe-S] cluster scaffold protein + 2 Hydrogen sulfide + 4 Fe2+ + 2 L-Methionine + 2 5'-Deoxyadenosine + 2 Oxidized [2Fe-2S] ferredoxin (R12423, EC 2.8.1.8). Catalysed by lipoyl synthase: U771_27865.
Step 3: From the substrate of step 1: Octanoyl-[acp] => [Glycine cleavage system H]-N6-octanoyl-L-lysine. Octanoyl-[acp] + Glycine cleavage system H <=> [Glycine cleavage system H]-N6-octanoyl-L-lysine + Acyl-carrier protein (R12428, EC 2.3.1.181). Catalysed by lipoyl(octanoyl) transferase: U771_27870.
Step 4: [Glycine cleavage system H]-N6-octanoyl-L-lysine => Dihydrolipoylprotein. [Glycine cleavage system H]-N6-octanoyl-L-lysine + [Fe-S] cluster scaffold protein carrying a [4Fe-4S]2+ cluster + 2 S-Adenosyl-L-methionine + 2 Reduced [2Fe-2S] ferredoxin + 8 H+ <=> Dihydrolipoylprotein + [Fe-S] cluster scaffold protein + 2 Hydrogen sulfide + 4 Fe2+ + 2 L-Methionine + 2 5'-Deoxyadenosine + 2 Oxidized [2Fe-2S] ferredoxin (R12424, EC 2.8.1.8). Catalysed by lipoyl synthase: U771_27865.

Glutathione biosynthesis, glutamate => glutathione (module M00118, complete in this genome)
Step 1: L-Glutamate => gamma-L-Glutamyl-L-cysteine. ATP + L-Glutamate + L-Cysteine <=> ADP + Orthophosphate + gamma-L-Glutamyl-L-cysteine (R00894, EC 6.3.2.2). Catalysed by glutamate---cysteine ligase: U771_01540.
Step 2: gamma-L-Glutamyl-L-cysteine => Glutathione. ATP + gamma-L-Glutamyl-L-cysteine + Glycine <=> ADP + Orthophosphate + Glutathione (R00497, EC 6.3.2.3). Catalysed by glutathione synthase: U771_29795.

Cobalamin biosynthesis, aerobic, uroporphyrinogen III => precorrin 2 => cobyrinate a,c-diamide (module M00925, partly present)
Step 1: Uroporphyrinogen III => Precorrin 2. Reaction R03194 (U771_20015, U771_13700, U771_23970, U771_30662), as in step 6 of module M00846.
Step 2: Precorrin 2 => Precorrin 3A. S-Adenosyl-L-methionine + Precorrin 2 <=> S-Adenosyl-L-homocysteine + Precorrin 3A + H+ (R03948, EC 2.1.1.130). Catalysed by precorrin-2/cobalt-factor-2 C20-methyltransferase: U771_03455.
Step 3: Precorrin 3A => Precorrin 3B. Precorrin 3A + Oxygen + NADH + H+ <=> Precorrin 3B + NAD+ + H2O (R05217, EC 1.14.13.83). Catalysed by precorrin-3B synthase: U771_03445.
Step 4: Precorrin 3B => Precorrin 4. S-Adenosyl-L-methionine + Precorrin 3B <=> S-Adenosyl-L-homocysteine + Precorrin 4 (R05180, EC 2.1.1.131). Catalysed by cobalt-precorrin 5A hydrolase / cobalt-factor III methyltransferase / precorrin-3B C17-methyltransferase: U771_03460.
Step 5: Precorrin 4 => Precorrin 5. S-Adenosyl-L-methionine + Precorrin 4 <=> S-Adenosyl-L-homocysteine + Precorrin 5 (R05181, EC 2.1.1.133). Catalysed by precorrin-4/cobalt-precorrin-4 C11-methyltransferase: U771_14420.
Step 6: Precorrin 5 => Precorrin 6X. Precorrin 6X + Acetate + S-Adenosyl-L-homocysteine <=> Precorrin 5 + S-Adenosyl-L-methionine + H2O (R05219, EC 2.1.1.152). Catalysed by precorrin-6A synthase: U771_12900.
Step 7: Precorrin 6X => Precorrin 6Y. Precorrin 6Y + NADP+ <=> Precorrin 6X + NADPH + H+ (R05150, EC 1.3.1.54). Catalysed by precorrin-6A/cobalt-precorrin-6A reductase: U771_03435.
Step 8: Precorrin 6Y => Precorrin 8X. 2 S-Adenosyl-L-methionine + Precorrin 6Y <=> 2 S-Adenosyl-L-homocysteine + Precorrin 8X + CO2 (R05149, EC 2.1.1.132). Catalysed by precorrin-6B C5,15-methyltransferase / cobalt-precorrin-6B C5,C15-methyltransferase: U771_03440.
Step 9: Precorrin 8X <=> Hydrogenobyrinate (R05177, EC 5.4.99.61). Catalysed by precorrin-8X/cobalt-precorrin-8 methylmutase: cobH (U771_03450).
Step 10: Hydrogenobyrinate => Hydrogenobyrinate a,c diamide. Hydrogenobyrinate + 2 L-Glutamine + 2 ATP + 2 H2O <=> Hydrogenobyrinate a,c diamide + 2 Orthophosphate + 2 L-Glutamate + 2 ADP (R05224, EC 6.3.5.9). Catalysed by cobyrinic acid a,c-diamide synthase: U771_23375.
Step 11: Hydrogenobyrinate a,c diamide => Cob(II)yrinate a,c diamide. Hydrogenobyrinate a,c diamide + Cobalt ion + ATP + H2O <=> Cob(II)yrinate a,c diamide + Orthophosphate + ADP + H+ (R05227, EC 6.6.1.2). Catalysed by cobaltochelatase CobN: U771_14445.

Cobalamin biosynthesis, anaerobic, uroporphyrinogen III => sirohydrochlorin => cobyrinate a,c-diamide (module M00924, partly present)
Step 1: Uroporphyrinogen III => Precorrin 2. Reaction R03194 (U771_20015, U771_13700, U771_23970, U771_30662), as in step 6 of module M00846.
Step 2: Precorrin 2 => Sirohydrochlorin. Reaction R03947 (U771_20015), as in step 7 of module M00846.
Step 3: Sirohydrochlorin => Cobalt-sirohydrochlorin. Reaction R05807.
Step 4: Cobalt-sirohydrochlorin => Cobalt-factor III. Cobalt-sirohydrochlorin + S-Adenosyl-L-methionine <=> Cobalt-factor III + S-Adenosyl-L-homocysteine (R05808, EC 2.1.1.151). Catalysed by precorrin-2/cobalt-factor-2 C20-methyltransferase: U771_03455.
Step 5: Cobalt-factor III => Cobalt-precorrin 4. S-Adenosyl-L-methionine + Cobalt-factor III + Reduced acceptor <=> S-Adenosyl-L-homocysteine + Cobalt-precorrin 4 + Acceptor (R11580, EC 2.1.1.272). Catalysed by cobalt-precorrin 5A hydrolase / cobalt-factor III methyltransferase / precorrin-3B C17-methyltransferase: U771_03460.
Step 6: Cobalt-precorrin 4 => Cobalt-precorrin 5A. Cobalt-precorrin 4 + S-Adenosyl-L-methionine <=> Cobalt-precorrin 5A + S-Adenosyl-L-homocysteine (R05810, EC 2.1.1.271). Catalysed by precorrin-4/cobalt-precorrin-4 C11-methyltransferase: U771_14420.
Step 7: Cobalt-precorrin 5A => Cobalt-precorrin 5B. Cobalt-precorrin 5A + H2O <=> Cobalt-precorrin 5B + Acetaldehyde (R07772, EC 3.7.1.12). Catalysed by cobalt-precorrin 5A hydrolase: U771_14425; cobalt-precorrin 5A hydrolase / cobalt-factor III methyltransferase / precorrin-3B C17-methyltransferase: U771_03460.
Step 8: Cobalt-precorrin 5B => Cobalt-precorrin 6. Reaction R07773.
Step 9: Cobalt-precorrin 6 => Cobalt-dihydro-precorrin 6. Cobalt-precorrin 6 + NADH + H+ <=> Cobalt-dihydro-precorrin 6 + NAD+ (R05812, EC 1.3.1.106). Catalysed by precorrin-6A/cobalt-precorrin-6A reductase: U771_03435.
Step 10: Cobalt-dihydro-precorrin 6 => Cobalt-precorrin 7. Cobalt-dihydro-precorrin 6 + S-Adenosyl-L-methionine <=> Cobalt-precorrin 7 + S-Adenosyl-L-homocysteine + CO2 (R07774, EC 2.1.1.196). Catalysed by precorrin-6B C5,15-methyltransferase / cobalt-precorrin-6B C5,C15-methyltransferase: U771_03440.
Step 11: Cobalt-precorrin 7 => Cobalt-precorrin 8. Cobalt-precorrin 7 + S-Adenosyl-L-methionine <=> Cobalt-precorrin 8 + S-Adenosyl-L-homocysteine (R07775, EC 2.1.1.289). Catalysed by precorrin-6B C5,15-methyltransferase / cobalt-precorrin-6B C5,C15-methyltransferase: U771_03440.
Step 12: Cobalt-precorrin 8 <=> Cobyrinate (R05814, EC 5.4.99.60). Catalysed by precorrin-8X/cobalt-precorrin-8 methylmutase: cobH.
Step 13: Cobyrinate => Cob(II)yrinate a,c diamide. Cobyrinate + 2 L-Glutamine + 2 ATP + 2 H2O <=> Cob(II)yrinate a,c diamide + 2 L-Glutamate + 2 ADP + 2 Orthophosphate (R05815, EC 6.3.5.11). Catalysed by cobyrinic acid a,c-diamide synthase: U771_23375.

Ubiquinone biosynthesis, O2-independent, prokaryotes, chorismate (+ polyprenyl-PP) => ubiquinol (module M00989, partly present)
Step 1: Chorismate <=> 4-Hydroxybenzoate. Reaction R01302 (U771_31195), as in step 1 of module M00117.
Step 2: 4-Hydroxybenzoate + all-trans-Polyprenyl diphosphate => 4-Hydroxy-3-polyprenylbenzoate. Reaction R05000 (ubiA), as in step 2 of module M00117.
Step 3: 4-Hydroxy-3-polyprenylbenzoate => 2-Polyprenylphenol. Reaction R04985 (U771_30480, U771_27970), as in step 3 of module M00117.
Step 4: 2-Polyprenylphenol => 2-Polyprenyl-6-hydroxyphenol. 2-Polyprenylphenol + Prephenate + Acceptor <=> 2-Polyprenyl-6-hydroxyphenol + Phenylpyruvate + CO2 + Reduced acceptor (R13439, EC 1.97.1.15). Catalysed by 2-(all-trans-polyprenyl)phenol 6-hydroxylase (prephenate) UbiU: U771_13840; 2-(all-trans-polyprenyl)phenol 6-hydroxylase (prephenate) UbiV: U771_13845.
Step 5: 2-Polyprenyl-6-hydroxyphenol => 2-Polyprenyl-6-methoxyphenol. Reaction R08769 (U771_09255), as in step 5 of module M00117.
Step 6: 2-Polyprenyl-6-methoxyphenol => 2-Methoxy-6-all-trans-polyprenyl-1,4-benzoquinol. 2-Polyprenyl-6-methoxyphenol + Prephenate + Acceptor <=> 2-Methoxy-6-all-trans-polyprenyl-1,4-benzoquinol + Phenylpyruvate + CO2 + Reduced acceptor (R13440, EC 1.97.1.15). Catalysed by 2-(all-trans-polyprenyl)phenol 6-hydroxylase (prephenate) UbiU: U771_13840; 2-(all-trans-polyprenyl)phenol 6-hydroxylase (prephenate) UbiV: U771_13845.
Step 7: 2-Methoxy-6-all-trans-polyprenyl-1,4-benzoquinol => 5-Methoxy-2-methyl-3-(all-trans-polyprenyl)benzene-1,4-diol. Reaction R09737 (ubiE), as in step 7 of module M00117.
Step 8: 5-Methoxy-2-methyl-3-(all-trans-polyprenyl)benzene-1,4-diol => 3-Demethylubiquinol. 5-Methoxy-2-methyl-3-(all-trans-polyprenyl)benzene-1,4-diol + Prephenate + Acceptor <=> 3-Demethylubiquinol + Phenylpyruvate + CO2 + Reduced acceptor (R13441, EC 1.97.1.15). Catalysed by 2-(all-trans-polyprenyl)phenol 6-hydroxylase (prephenate) UbiU: U771_13840; 2-(all-trans-polyprenyl)phenol 6-hydroxylase (prephenate) UbiV: U771_13845.
Step 9: 3-Demethylubiquinol => Ubiquinol. Reaction R12657 (U771_09255), as in step 9 of module M00117.

Thiamine biosynthesis, prokaryotes, AIR (+ DXP/glycine) => TMP/TPP (module M00895, partly present)
Step 1: Sulfur-carrier protein => Adenylyl-[sulfur-carrier protein]. Reaction R07459.
Step 2: Adenylyl-[sulfur-carrier protein] => Thiocarboxy-[sulfur-carrier protein]. [Enzyme]-S-sulfanylcysteine + Adenylyl-[sulfur-carrier protein] + Reduced acceptor <=> AMP + Thiocarboxy-[sulfur-carrier protein] + [Enzyme]-cysteine + Acceptor (R07461, EC 2.8.1.4). Catalysed by tRNA uracil 4-sulfurtransferase: U771_02085.
Step 3: New starting compound: Glycine => Iminoglycine. Glycine + Oxygen <=> Iminoglycine + Hydrogen peroxide (R07463, EC 1.4.3.19). Catalysed by glycine oxidase: U771_04430.
Step 4: 1-Deoxy-D-xylulose 5-phosphate + Iminoglycine + Thiocarboxy-[sulfur-carrier protein] => 2-[(2R,5Z)-2-Carboxy-4-methylthiazol-5(2H)-ylidene]ethyl phosphate. 1-Deoxy-D-xylulose 5-phosphate + Iminoglycine + Thiocarboxy-[sulfur-carrier protein] <=> 2-[(2R,5Z)-2-Carboxy-4-methylthiazol-5(2H)-ylidene]ethyl phosphate + Sulfur-carrier protein + 2 H2O (R10247, EC 2.8.1.10). Catalysed by thiazole synthase: U771_29895.
Step 5: 2-[(2R,5Z)-2-Carboxy-4-methylthiazol-5(2H)-ylidene]ethyl phosphate => 2-(2-Carboxy-4-methylthiazol-5-yl)ethyl phosphate. Reaction R09977.
Step 6: New starting compound: Aminoimidazole ribotide => 4-Amino-2-methyl-5-(phosphooxymethyl)pyrimidine. Aminoimidazole ribotide + S-Adenosyl-L-methionine <=> 4-Amino-2-methyl-5-(phosphooxymethyl)pyrimidine + 5'-Deoxyadenosine + L-Methionine + Formate + CO (R03472, EC 4.1.99.17). Catalysed by phosphomethylpyrimidine synthase: U771_02890.
Step 7: 4-Amino-2-methyl-5-(phosphooxymethyl)pyrimidine => 4-Amino-5-hydroxymethyl-2-methylpyrimidine diphosphate. ATP + 4-Amino-2-methyl-5-(phosphooxymethyl)pyrimidine <=> ADP + 4-Amino-5-hydroxymethyl-2-methylpyrimidine diphosphate (R04509, EC 2.7.4.7). Catalysed by hydroxymethylpyrimidine/phosphomethylpyrimidine kinase: U771_27770.
Step 8: 4-Amino-5-hydroxymethyl-2-methylpyrimidine diphosphate + 2-(2-Carboxy-4-methylthiazol-5-yl)ethyl phosphate => Thiamin monophosphate. 4-Amino-5-hydroxymethyl-2-methylpyrimidine diphosphate + 2-(2-Carboxy-4-methylthiazol-5-yl)ethyl phosphate <=> Thiamin monophosphate + Diphosphate + CO2 (R10712, EC 2.5.1.3). Catalysed by thiamine-phosphate pyrophosphorylase: U771_27775.
Step 9: Thiamin monophosphate => Thiamin diphosphate. ATP + Thiamin monophosphate <=> ADP + Thiamin diphosphate (R00617, EC 2.7.4.16). Catalysed by thiamine-monophosphate kinase: U771_28255.

De novo pyrimidine biosynthesis, glutamine (+ PRPP) => UMP (module M00051, partly present)
Step 1: L-Glutamine => Carbamoyl phosphate. 2 ATP + L-Glutamine + HCO3- + H2O <=> 2 ADP + Orthophosphate + L-Glutamate + Carbamoyl phosphate (R00575, EC 6.3.5.5). Catalysed by carbamoyl-phosphate synthase large subunit: carB (U771_27165); carbamoyl-phosphate synthase small subunit: U771_27170.
Step 2: Carbamoyl phosphate => N-Carbamoyl-L-aspartate. Carbamoyl phosphate + L-Aspartate <=> Orthophosphate + N-Carbamoyl-L-aspartate (R01397, EC 2.1.3.2). Catalysed by aspartate carbamoyltransferase catalytic subunit: pyrB (U771_29820).
Step 3: N-Carbamoyl-L-aspartate => (S)-Dihydroorotate. (S)-Dihydroorotate + H2O <=> N-Carbamoyl-L-aspartate (R01993, EC 3.5.2.3). Catalysed by dihydroorotase: U771_06935, U771_29825, U771_31515.
Step 4: (S)-Dihydroorotate => Orotate. (S)-Dihydroorotate + Quinone <=> Orotate + Hydroquinone (R01868, EC 1.3.5.2). Catalysed by dihydroorotate dehydrogenase: U771_23915.
Step 5: Orotate + 5-Phospho-alpha-D-ribose 1-diphosphate => Orotidine 5'-phosphate. Orotidine 5'-phosphate + Diphosphate <=> Orotate + 5-Phospho-alpha-D-ribose 1-diphosphate (R01870, EC 2.4.2.10). Catalysed by orotate phosphoribosyltransferase: pyrE (U771_30935).
Step 6: Orotidine 5'-phosphate => UMP. Orotidine 5'-phosphate <=> UMP + CO2 (R00965, EC 4.1.1.23). Catalysed by orotidine-5'-phosphate decarboxylase: U771_10230.

NAD biosynthesis, tryptophan => quinolinate => NAD (module M00912, partly present)
Step 1: L-Tryptophan => L-Formylkynurenine. L-Tryptophan + Oxygen <=> L-Formylkynurenine (R00678, EC 1.13.11.11). Catalysed by tryptophan 2,3-dioxygenase: U771_26830.
Step 2: L-Formylkynurenine => L-Kynurenine. L-Formylkynurenine + H2O <=> Formate + L-Kynurenine (R01959, EC 3.5.1.9). Catalysed by arylformamidase: U771_26835.
Step 3: L-Kynurenine => 3-Hydroxy-L-kynurenine. Reaction R01960.
Step 4: 3-Hydroxy-L-kynurenine => 3-Hydroxyanthranilate. 3-Hydroxy-L-kynurenine + H2O <=> 3-Hydroxyanthranilate + L-Alanine (R02668, EC 3.7.1.3). Catalysed by kynureninase: U771_26810.
Step 5: 3-Hydroxyanthranilate => 2-Amino-3-carboxymuconate semialdehyde. Reaction R02665.
Step 6: 2-Amino-3-carboxymuconate semialdehyde => Quinolinate. Quinolinate + H2O <=> 2-Amino-3-carboxymuconate semialdehyde (R04293). Non-enzymatic.
Step 7: Quinolinate => Nicotinate D-ribonucleotide. Reaction R03348 (U771_05165), as in step 3 of module M00115.
Step 8: Nicotinate D-ribonucleotide => Deamino-NAD+. Reaction R03005 (U771_27915), as in step 4 of module M00115.
Step 9: Deamino-NAD+ => NAD+. Reaction R00189 (U771_03170, U771_13015), as in step 5 of module M00115.

Pantothenate biosynthesis, valine/L-aspartate => pantothenate (module M00119, partly present)
Step 1: L-Valine <=> 3-Methyl-2-oxobutanoic acid. L-Valine + 2-Oxoglutarate <=> 3-Methyl-2-oxobutanoic acid + L-Glutamate (R01214, EC 2.6.1.42). Catalysed by branched-chain amino acid aminotransferase: U771_21030.
Step 2: 3-Methyl-2-oxobutanoic acid => 2-Dehydropantoate. 5,10-Methylenetetrahydrofolate + 3-Methyl-2-oxobutanoic acid + H2O <=> Tetrahydrofolate + 2-Dehydropantoate (R01226, EC 2.1.2.11). Catalysed by 3-methyl-2-oxobutanoate hydroxymethyltransferase: U771_22335, U771_27040.
Step 3: 2-Dehydropantoate => (R)-Pantoate. (R)-Pantoate + NADP+ <=> 2-Dehydropantoate + NADPH + H+ (R02472, EC 1.1.1.169). Catalysed by 2-dehydropantoate 2-reductase: U771_09610, U771_25545.
Step 4: New starting compound: L-Aspartate => beta-Alanine. Reaction R00489.
Step 5: (R)-Pantoate + beta-Alanine => Pantothenate. ATP + (R)-Pantoate + beta-Alanine <=> AMP + Diphosphate + Pantothenate (R02473, EC 6.3.2.1). Catalysed by pantoate--beta-alanine ligase: panC (U771_27045).

C1-unit interconversion, prokaryotes (module M00140, partly present)
Step 1: Tetrahydrofolate => 5,10-Methylenetetrahydrofolate. 5,10-Methylenetetrahydrofolate + Glycine + H2O <=> Tetrahydrofolate + L-Serine (R00945, EC 2.1.2.1). Catalysed by glycine hydroxymethyltransferase: U771_27445, U771_29205.
Step 2: 5,10-Methylenetetrahydrofolate <=> 5,10-Methenyltetrahydrofolate. 5,10-Methylenetetrahydrofolate + NADP+ <=> 5,10-Methenyltetrahydrofolate + NADPH (R01220, EC 1.5.1.5). Catalysed by methylenetetrahydrofolate dehydrogenase (NADP+) / methenyltetrahydrofolate cyclohydrolase: U771_12060, U771_12110, U771_20690.
Step 3: 5,10-Methenyltetrahydrofolate <=> 10-Formyltetrahydrofolate. 5,10-Methenyltetrahydrofolate + H2O <=> 10-Formyltetrahydrofolate + H+ (R01655, EC 3.5.4.9). Catalysed by methylenetetrahydrofolate dehydrogenase (NADP+) / methenyltetrahydrofolate cyclohydrolase: U771_12060, U771_12110, U771_20690.
Step 4: 10-Formyltetrahydrofolate => Tetrahydrofolate. Reaction R00943.

Further reactions
* 1,4-Dihydroxy-2-naphthoyl-CoA => 1,4-Dihydroxy-2-naphthoate. 1,4-Dihydroxy-2-naphthoyl-CoA + H2O <=> 1,4-Dihydroxy-2-naphthoate + CoA (R07262, EC 3.1.2.28). Catalysed by 1,4-dihydroxy-2-naphthoyl-CoA hydrolase: U771_10195.
* Demethylmenaquinol => Menaquinol. Demethylmenaquinol + S-Adenosyl-L-methionine <=> Menaquinol + S-Adenosyl-L-homocysteine (R09736, EC 2.1.1.163). Catalysed by demethylmenaquinone methyltransferase / 2-methoxy-6-polyprenyl-1,4-benzoquinol methylase: ubiE.
* Coproporphyrin III => Fe-coproporphyrin III. Fe-coproporphyrin III + 2 H+ <=> Coproporphyrin III + Fe2+ (R11329, EC 4.99.1.9). Catalysed by protoporphyrin/coproporphyrin ferrochelatase: U771_04320.
* D-Glucose 1-phosphate => UDP-glucose. UTP + D-Glucose 1-phosphate <=> Diphosphate + UDP-glucose (R00289, EC 2.7.7.9). Catalysed by UTP--glucose-1-phosphate uridylyltransferase: U771_15600.
* UDP-glucose => UDP-glucuronate. UDP-glucose + H2O + 2 NAD+ <=> UDP-glucuronate + 2 NADH + 2 H+ (R00286, EC 1.1.1.22). Catalysed by UDPglucose 6-dehydrogenase: U771_13250, U771_15875.
* L-Gulonate => L-Gulono-1,4-lactone. L-Gulono-1,4-lactone + H2O <=> L-Gulonate (R02933, EC 3.1.1.17). Catalysed by gluconolactonase: U771_18480.
* 3-Aminopropanal => beta-Alanine. 3-Aminopropanal + NAD+ + H2O <=> beta-Alanine + NADH + H+ (R00904, EC 1.2.1.3). Catalysed by aldehyde dehydrogenase (NAD+): U771_11550, U771_16265, U771_21550.
* 8-Amino-7-(carboxyamino)nonanoate => Dethiobiotin. 8-Amino-7-(carboxyamino)nonanoate + ATP <=> Dethiobiotin + ADP + Orthophosphate (R12934, EC 6.3.3.3). Catalysed by dethiobiotin synthetase: U771_29030.
* Siroheme => 12,18-Didecarboxysiroheme. Siroheme <=> 12,18-Didecarboxysiroheme + 2 CO2 (R12000, EC 4.1.1.111). Catalysed by siroheme decarboxylase: U771_13710, U771_13715, U771_13720, U771_13725.
* Chorismate => 4-Amino-4-deoxychorismate. Chorismate + L-Glutamine <=> 4-Amino-4-deoxychorismate + L-Glutamate (R01716, EC 2.6.1.85). Catalysed by para-aminobenzoate synthetase component I: U771_24110.
* 4-Amino-4-deoxychorismate => 4-Aminobenzoate. 4-Amino-4-deoxychorismate <=> 4-Aminobenzoate + Pyruvate (R05553, EC 4.1.3.38). Catalysed by 4-amino-4-deoxychorismate lyase: U771_24450.
* Phylloquinone => Phylloquinol. Phylloquinone + NADH + H+ <=> Phylloquinol + NAD+ (R03816, EC 1.6.5.2). Catalysed by NAD(P)H dehydrogenase (quinone): U771_11355, U771_14700, U771_28185; NAD(P)H dehydrogenase (quinone): U771_19950.
* Heme => Heme O. Heme + H2O + trans,trans-Farnesyl diphosphate <=> Heme O + Diphosphate (R07411, EC 2.5.1.141). Catalysed by heme o synthase: U771_00550, U771_26530.
* Heme O => Heme A. Heme O + H2O + 2 Acceptor <=> Heme A + 2 Reduced acceptor (R07412, EC 1.17.99.9). Catalysed by heme a synthase: U771_00545.
* GTP => 7,8-Dihydroneopterin 3'-triphosphate. GTP + H2O <=> 7,8-Dihydroneopterin 3'-triphosphate + Formate (R00424, EC 3.5.4.16). Catalysed by GTP cyclohydrolase IA: U771_22645, U771_26655; GTP cyclohydrolase IB: U771_31490.
* 7,8-Dihydroneopterin 3'-triphosphate => 6-Pyruvoyltetrahydropterin. 7,8-Dihydroneopterin 3'-triphosphate <=> 6-Pyruvoyltetrahydropterin + Triphosphate (R04286, EC 4.2.3.12). Catalysed by 6-pyruvoyltetrahydropterin/6-carboxytetrahydropterin synthase: U771_10975.
* 4-Methyl-5-(2-phosphooxyethyl)thiazole + 4-Amino-5-hydroxymethyl-2-methylpyrimidine diphosphate => Thiamin monophosphate. 4-Amino-5-hydroxymethyl-2-methylpyrimidine diphosphate + 4-Methyl-5-(2-phosphooxyethyl)thiazole <=> Diphosphate + Thiamin monophosphate (R03223, EC 2.5.1.3). Catalysed by thiamine-phosphate pyrophosphorylase: U771_27775.
* Menaquinone => Menaquinol. Menaquinone + H+ + NADH <=> Menaquinol + NAD+ (R02964, EC 1.6.5.2). Catalysed by NAD(P)H dehydrogenase (quinone): U771_11355, U771_14700, U771_28185; NAD(P)H dehydrogenase (quinone): U771_19950.
* NAD+ => NADP+. ATP + NAD+ <=> ADP + NADP+ (R00104, EC 2.7.1.23). Catalysed by NAD+ kinase: ppnK (U771_14465).
* Dihydrofolate <=> Folate. Dihydrofolate + NAD+ <=> Folate + NADH + H+ (R02235, EC 1.5.1.3). Catalysed by dihydrofolate reductase: U771_30025.
* Folate => Tetrahydrofolate. Tetrahydrofolate + 2 NAD+ <=> Folate + 2 NADH + 2 H+ (R00937, EC 1.5.1.3). Catalysed by dihydrofolate reductase: U771_30025.
* Tetrahydrofolate <=> THF-L-glutamate. ATP + Tetrahydrofolate + L-Glutamate <=> ADP + Orthophosphate + THF-L-glutamate (R00942, EC 6.3.2.17). Catalysed by dihydrofolate synthase / folylpolyglutamate synthase: U771_21915.
* Folate => Tetrahydrofolate. Tetrahydrofolate + 2 NADP+ <=> Folate + 2 NADPH + 2 H+ (R00940, EC 1.5.1.3). Catalysed by dihydrofolate reductase: U771_30025.
* Dihydrofolate <=> Folate. Dihydrofolate + NADP+ <=> Folate + NADPH + H+ (R02236, EC 1.5.1.3). Catalysed by dihydrofolate reductase: U771_30025.
* 4-Amino-5-hydroxymethyl-2-methylpyrimidine => 4-Amino-2-methyl-5-(phosphooxymethyl)pyrimidine. ATP + 4-Amino-5-hydroxymethyl-2-methylpyrimidine <=> ADP + 4-Amino-2-methyl-5-(phosphooxymethyl)pyrimidine (R03471, EC 2.7.1.49). Catalysed by hydroxymethylpyrimidine/phosphomethylpyrimidine kinase: U771_27770.
* Enzyme N6-(dihydrolipoyl)lysine <=> Enzyme N6-(lipoyl)lysine. Enzyme N6-(dihydrolipoyl)lysine + NAD+ <=> Enzyme N6-(lipoyl)lysine + NADH + H+ (R07618, EC 1.8.1.4). Catalysed by dihydrolipoyl dehydrogenase: U771_10085, U771_21025.
* Pyridoxal <=> Pyridoxal phosphate. ATP + Pyridoxal <=> ADP + Pyridoxal phosphate (R00174, EC 2.7.1.35). Catalysed by pyridoxine kinase: U771_31450.
* L-Methionine => S-Adenosyl-L-methionine. Orthophosphate + Diphosphate + S-Adenosyl-L-methionine <=> ATP + L-Methionine + H2O (R00177, EC 2.5.1.6). Catalysed by S-adenosylmethionine synthetase: U771_29545.
* Nicotinamide => Nicotinate. Nicotinamide + H2O <=> Nicotinate + Ammonia (R01268, EC 3.5.1.19). Catalysed by nicotinamidase/pyrazinamidase: U771_13005.
* Nicotinate => Nicotinate D-ribonucleotide. Nicotinate D-ribonucleotide + Diphosphate + ADP + Orthophosphate <=> Nicotinate + 5-Phospho-alpha-D-ribose 1-diphosphate + ATP + H2O + H+ (R01724, EC 6.3.4.21). Catalysed by nicotinate phosphoribosyltransferase: U771_03175, U771_13010.
* Cob(I)alamin => Cobamide coenzyme. ATP + Cob(I)alamin <=> Triphosphate + Cobamide coenzyme (R01492, EC 2.5.1.17). Catalysed by cob(I)alamin adenosyltransferase: U771_25555; cob(I)alamin adenosyltransferase: U771_23380.
* Pyridoxine <=> Pyridoxine phosphate. ATP + Pyridoxine <=> ADP + Pyridoxine phosphate (R01909, EC 2.7.1.35). Catalysed by pyridoxine kinase: U771_31450.
* 3-(4-Hydroxyphenyl)pyruvate => Homogentisate. 3-(4-Hydroxyphenyl)pyruvate + Oxygen <=> Homogentisate + CO2 (R02521, EC 1.13.11.27). Catalysed by 4-hydroxyphenylpyruvate dioxygenase: U771_15660.
* L-Cysteine => [Enzyme]-S-sulfanylcysteine. [Enzyme]-cysteine + L-Cysteine <=> [Enzyme]-S-sulfanylcysteine + L-Alanine (R07460, EC 2.8.1.7). Catalysed by cysteine desulfurase: U771_10690, U771_26315.
* Reduced FMN => Dimethylbenzimidazole. Reduced FMN + Oxygen <=> Dimethylbenzimidazole + D-Erythrose 4-phosphate + H2O (R09083, EC 1.13.11.79). Catalysed by 5,6-dimethylbenzimidazole synthase: U771_23370.
* 7,8-Dihydrobiopterin => Tetrahydrobiopterin. Tetrahydrobiopterin + NADP+ <=> 7,8-Dihydrobiopterin + NADPH + H+ (R11765, EC 1.5.1.3). Catalysed by dihydrofolate reductase: U771_30025.
* THF-polyglutamate <=> THF-polyglutamate. ATP + THF-polyglutamate(n) + L-Glutamate <=> ADP + Orthophosphate + THF-polyglutamate(n+1) (R04241, EC 6.3.2.17). Catalysed by dihydrofolate synthase / folylpolyglutamate synthase: U771_21915.

Modules complete in this genome
* Riboflavin biosynthesis, plants and bacteria, GTP => riboflavin/FMN/FAD (M00125)
* Tetrahydrofolate biosynthesis, GTP => THF (M00126)
* Adenine ribonucleotide biosynthesis, IMP => ADP,ATP (M00049)
* Pyrimidine ribonucleotide biosynthesis, UMP => UDP/UTP,CDP/CTP (M00052)
* NAD biosynthesis, aspartate => quinolinate => NAD (M00115)
* Ubiquinone biosynthesis, prokaryotes, chorismate (+ polyprenyl-PP) => ubiquinol (M00117)
* Glutathione biosynthesis, glutamate => glutathione (M00118)
* Coenzyme A biosynthesis, pantothenate => CoA (M00120)
* Heme biosynthesis, plants and bacteria, glutamate => heme (M00121)
* Cobalamin biosynthesis, cobyrinate a,c-diamide => cobalamin (M00122)
* Biotin biosynthesis, pimeloyl-ACP/CoA => biotin (M00123)
* Pyridoxal phosphate biosynthesis, erythrose-4P => pyridoxal-P (M00124)
* Pimeloyl-ACP biosynthesis, BioC-BioH pathway, malonyl-ACP => pimeloyl-ACP (M00572)
* Siroheme biosynthesis, glutamyl-tRNA => siroheme (M00846)
* Lipoic acid biosynthesis, plants and bacteria, octanoyl-ACP => dihydrolipoyl-E2/H (M00881)
* Molybdenum cofactor biosynthesis, GTP => molybdenum cofactor (M00880)
